One subsystem of AGORA2 Streptococcus mutans M230, a genome-scale metabolic model of Streptococcus mutans M230, version 2.01: 14 reactions and 17 genes.

1. N-Acetylglucosamine Kinase, EC 2.7.1.59
   N-acetyl-D-glucosamine + ATP => N-acetyl-D-glucosamine 6-phosphate(2-) + ADP + H+  (cytosol)
   Rhea 17420; KEGG R01201; MetaNetX MNXR95249

2. Phosphoacetylglucosamine Mutase, EC 5.4.2.3
   N-acetyl-D-glucosamine 6-phosphate(2-) <=> N-Acetyl-D-glucosamine 1-phosphate  (cytosol)
   Genes: SMU108_RS06900 or WP_002269344.1
   MetaNetX MNXR95250

3. UDP-N-Acetylglucosamine Diphosphorylase, EC 2.7.7.23
   N-Acetyl-D-glucosamine 1-phosphate + H+ + UTP => Diphosphate + UDP-N-acetyl-alpha-D-glucosamine(2-)  (cytosol)
   Genes: 857100.3.1166_5_4.peg
   MetaNetX MNXR105033

4. UDP-N-acetylglucosamine 2-epimerase, EC 5.1.3.14
   UDP-N-acetyl-alpha-D-glucosamine(2-) <=> UDP-N-acetyl-D-mannosamine  (cytosol)
   Genes: wecB or SMU108_RS06115
   MetaNetX MNXR55976

5. beta-1,4-N-acetylmannosaminyltransferase, EC 2.4.1.187
   UDP-N-acetyl-D-mannosamine + Undecaprenyl diphospho N-acetyl-glucosamine <=> N-Acetyl-beta-D-mannosaminyl-1,4-N-acetyl-D- glucosaminyldiphosphoundecaprenol + H+ + UDP  (cytosol)
   MetaNetX MNXR71097

6. UDP-N-acetyl-D-glucosamine 2-epimerase (Hydrolysis), EC 3.2.1.183, 5.1.3.14, 5.1.3.7
   H2O + UDP-N-acetyl-alpha-D-glucosamine(2-) <=> N-acetyl-D-mannosamine + H+ + UDP  (cytosol)
   Genes: SMU108_RS06115 or wecB
   KEGG R00414; MetaNetX MNXR105025

7. N-acetylneuraminate synthase, EC 2.5.1.56, 4.1.3.19
   N-acetyl-D-mannosamine + H2O + Phosphoenolpyruvate => N-acetylneuraminate + phosphate  (cytosol)
   Genes: WP_002265232.1
   MetaNetX MNXR26433

8. UDP-N-Acetylglucosamine 4-Epimerase, EC 5.1.3.7
   UDP-N-acetyl-alpha-D-glucosamine(2-) <=> UDP-N-acetyl-D-galactosamine(2-)  (cytosol)
   Genes: SMU108_RS06495 or SMU108_RS02370
   MetaNetX MNXR55978

9. UDP-N-acetylglucosamine 1-carboxyvinyltransferase (EC 2.5.1.7)
   Phosphoenolpyruvate + UDP-N-acetyl-alpha-D-glucosamine(2-) <=> phosphate + UDP-N-acetyl-3-O-(1-carboxyvinyl)-D-glucosamine  (cytosol)
   Genes: SMU108_RS01990 or murA or SMU108_RS07155 or WP_002269705.1
   MetaNetX MNXR55980

10. N-Acetylglucosamine-6-Phosphate Deacetylase, EC 3.5.1.25
   N-acetyl-D-glucosamine 6-phosphate(2-) + H2O => Acetate + D-Glucosamine 6-phosphate  (cytosol)
   Genes: WP_019313088.1 or SMU108_RS00455
   Rhea 22939; KEGG R02059; MetaNetX MNXR95528

11. Glucosamine-6-Phosphate Deaminase, EC 3.5.99.6
   D-Glucosamine 6-phosphate + H2O => D-Fructose 6-phosphate + Ammonium  (cytosol)
   Genes: SMU108_RS01815 or nagB
   Rhea 12175; KEGG R00765; MetaNetX MNXR99905

12. Glutamine-Fructose-6-Phosphate Transaminase, EC 2.6.1.16
   D-Fructose 6-phosphate + L-glutamine => D-Glucosamine 6-phosphate + L-glutamate  (cytosol)
   Genes: 857100.3.280.peg
   MetaNetX MNXR100107

13. N-Acetylneuraminate 9-Phosphate Pyruvate-Lyase (Pyruvate-Phosphorylating), EC 2.5.1.57
   N-acetyl-D-mannosamine 6-phosphate(2-) + H2O + Phosphoenolpyruvate => N-Acetylneuraminate 9-phosphate + phosphate  (cytosol)
   Genes: WP_002265232.1
   MetaNetX MNXR95288

14. UDPglucosamine 4-epimerase
   UDP-glucosamine <=> UDP-galactosamine  (cytosol)
   Genes: SMU108_RS02370 or SMU108_RS06495

Genes: SMU108_RS06900, WP_002269344.1, WP_002265232.1, WP_019313088.1, SMU108_RS00455, SMU108_RS02370, SMU108_RS06495, SMU108_RS01815, nagB, 857100.3.280.peg, wecB, SMU108_RS06115, SMU108_RS01990, murA, SMU108_RS07155, WP_002269705.1, 857100.3.1166_5_4.peg

Subsystem: Aminosugar metabolism